AGORA2 Enterococcus faecalis TX0411: Glutathione metabolism
Organism: Enterococcus faecalis TX0411
6 reactions and 8 genes.

1. Alanyl Aminopeptidase (Cys-Gly) (AMPTASECG), EC 3.4.11.1, 3.4.11.2, 3.4.11.23, 3.4.13.-, 3.4.13.18
   L-cysteinylglycine + H2O → L-cysteine + Glycine  (cytosol)
   Genes: HMPREF9509_RS16885 or HMPREF9509_RS05615

2. Gamma-Glutamylcysteine Synthetase (GLUCYS), EC 6.3.2.2
   ATP + L-cysteine + L-glutamate → ADP + gamma-L-Glutamyl-L-cysteine + H+ + phosphate  (cytosol)
   Genes: HMPREF9509_RS15440

3. Glutathione Synthetase (GTHS), EC 6.3.2.3
   ATP + gamma-L-Glutamyl-L-cysteine + Glycine → ADP + Reduced glutathione + H+ + phosphate  (cytosol)
   Genes: HMPREF9509_RS15440

4. glutathione:NADP+ oxidoreductase (CoA-acylating) (GLTNOR)
   CoA + Reduced glutathione + NADP+ ⇌ CoA-glutathione + NADPH  (cytosol)
   Genes: HMPREF9509_RS04070 or WP_002387331.1

5. glutathione disulfide reductase (GTHRD), EC 1.8.1.7
   2 Reduced glutathione + NADP+ ⇌ Oxidized glutathione + H+ + NADPH  (cytosol)
   Genes: HMPREF9509_RS08960

6. trypanothione:hydroperoxide oxidoreductase (TPTHOR)
   N1,N8-Bis(glutathionyl)spermidine + Hydroperoxide ⇌ H2O + ROH + Trypanothione disulfide  (cytosol)
   Genes: WP_002406509.1 or WP_002367212.1